One subsystem of C_beijerinckii_13821 (DriesClose/Validation-PaRMMoSaHN), a genome-scale metabolic model of an organism or community that the file does not name: 7 reactions and 12 genes.

reaction | equation | compartment | EC | gene rule | PMID
D-Mannonate:NAD+ 5-oxidoreductase | NAD + D-Mannonate <=> H+ + NADH + D-Fructuronate | cytosol | 1.1.1.57 | EGBHEG_07775 or EGBHEG_11000 | -
D-mannonate hydro-lyase | D-Mannonate => H2O + 2-keto-3-deoxygluconate | cytosol | 4.2.1.8 | EGBHEG_02240 or EGBHEG_06890 or EGBHEG_07770 or EGBHEG_07815 or EGBHEG_10995 or EGBHEG_26340 or EGBHEG_26390 | -
ATP:2-dehydro-3-deoxy-D-gluconate 6-phosphotransferase | ATP + 2-keto-3-deoxygluconate => H+ + ADP + 2-Keto-3-deoxy-6-phosphogluconate | cytosol | 2.7.1.178, 2.7.1.45 | EGBHEG_24955 | -
2-dehydro-3-deoxy-D-gluconate-6-phosphate D-glyceraldehyde-3-phosphate-lyase | 2-Keto-3-deoxy-6-phosphogluconate <=> Pyruvate + Glyceraldehyde3-phosphate | cytosol | 4.1.2.55, 4.1.2.14 | EGBHEG_02245 | -
2-dehydro-3-deoxy-D-galactonate-6-phosphate D-glyceraldehyde-3-phosphate-lyase (pyruvate-forming) | 2-Dehydro-3-deoxy-D-galactonate 6-phosphate <=> Pyruvate + Glyceraldehyde3-phosphate | cytosol | 4.1.2.55, 4.1.2.14 | EGBHEG_02245 | -
D-4-Hydroxy-2-oxoglutarate glyoxylate-lyase | (2R)-2-hydroxy-4-oxopentanedioate <=> Pyruvate + Glyoxalate | cytosol | 4.1.2.55, 4.1.2.14 | EGBHEG_06090 | -
ATP:2-dehydro-3-deoxy-D-gluconate 6-phosphotransferase | ATP + 2-keto-3-deoxygluconate => H+ + ADP + 2-Dehydro-3-deoxy-D-galactonate 6-phosphate | cytosol | 2.7.1.178, 2.7.1.45 | EGBHEG_24955 | -

Genes: EGBHEG_02245, EGBHEG_24955, EGBHEG_07775, EGBHEG_11000, EGBHEG_02240, EGBHEG_06890, EGBHEG_07770, EGBHEG_07815, EGBHEG_10995, EGBHEG_26340, EGBHEG_26390, EGBHEG_06090

Subsystem: D-fructuronate degradation